B_producta (DriesClose/Validation-PaRMMoSaHN): L-phenylalanine biosynthesis I
Organism: an organism or community that the file does not name
6 reactions and 3 genes.

1. L-Tryptophan:2-oxoglutarate aminotransferase (rxn00483_c0), EC 2.6.1.1, 2.6.1.57, 2.6.1.27
   2-Oxoglutarate + L-Tryptophan ⇌ L-Glutamate + Indolepyruvate  (cytosol)
   Genes: OCPOBL_02380 or OCPOBL_04985

2. L-Phenylalanine:2-oxoglutarate aminotransferase (rxn00493_c0), EC 2.6.1.1, 2.6.1.57, 2.6.1.27
   2-Oxoglutarate + L-Phenylalanine ⇌ L-Glutamate + Phenylpyruvate  (cytosol)
   Genes: OCPOBL_02380 or OCPOBL_04985

3. 5-Hydroxy-L-tryptophan:2-oxoglutarate aminotransferase (rxn01947_c0), EC 2.6.1.1, 2.6.1.57, 2.6.1.27
   2-Oxoglutarate + 5-Hydroxy-L-tryptophan ⇌ L-Glutamate + 5-Hydroxyindolepyruvate  (cytosol)
   Genes: OCPOBL_02380 or OCPOBL_04985

4. L-arogenate hydro-lyase (decarboxylating; L-phenylalanine-forming) (rxn00490_c0), EC 4.2.1.51
   H+ + Pretyrosine → H2O + CO2 + L-Phenylalanine  (cytosol)
   Genes: OCPOBL_04885

5. Chorismate pyruvatemutase (rxn01256_c0), EC 5.4.99.5
   Chorismate → Prephenate  (cytosol)
   Genes: OCPOBL_04885

6. prephenate hydro-lyase (decarboxylating; phenylpyruvate-forming) (rxn01000_c0), EC 4.2.1.51
   H+ + Prephenate → H2O + CO2 + Phenylpyruvate  (cytosol)
   Genes: OCPOBL_04885